AGORA2 Salmonella enterica subsp enterica serovar Enteritidis str 635290 58: genome-scale metabolic model of Salmonella enterica subsp enterica serovar Enteritidis str 635290 58 (version 2.01)
AGORA2 reconstructs the metabolism of human-associated microbes: drafts from KBase/ModelSEED refined with the DEMETER pipeline (Heinken et al. 2023, PMID 36658342).

The model has 1883 reactions, 1537 metabolites and 947 genes. Metabolites by compartment: cytosol 1161, extracellular space 188, periplasm 188.

Subsystems (reactions, genes):
- Transport, periplasmatic: 406, 0
- Exchange/demand reaction: 206, 102
- Glycerophospholipid metabolism: 189, 26
- Fatty acid synthesis: 127, 8
- Nucleotide interconversion: 75, 42
- Vitamin B12 metabolism: 36, 28
- Glycolysis/gluconeogenesis: 35, 36
- Cell wall biosynthesis: 35, 23
- Arginine and proline metabolism: 33, 33
- Valine, leucine, and isoleucine metabolism: 31, 33
- Reactions with no subsystem: 31, 17
- Lipopolysaccharide biosynthesis: 30, 24
- Pentose phosphate pathway: 29, 31
- Ubiquinone and other terpenoid-quinone biosynthesis: 24, 18
- Pyruvate metabolism: 24, 33
- Folate metabolism: 23, 18
- Pyrimidine synthesis: 23, 17
- Citric acid cycle: 22, 33
- Methionine and cysteine metabolism: 20, 22
- Starch and sucrose metabolism: 20, 13
- Fructose and mannose metabolism: 19, 20
- Peptide metabolism: 18, 7
- Glycine, serine, alanine, and threonine metabolism: 18, 24
- NAD metabolism: 18, 17
- Biotin metabolism: 17, 9
- Histidine metabolism: 17, 15
- Pentose and glucuronate interconversions: 16, 18
- Aminosugar metabolism: 16, 16
- Lysine metabolism: 15, 12
- Terpenoid backbone biosynthesis: 15, 9
- Tyrosine metabolism: 14, 17
- Vitamin B6 metabolism: 13, 13
- Purine catabolism: 13, 12
- Purine synthesis: 13, 12
- Thiamine metabolism: 13, 14
- Vitamin B2 metabolism: 13, 13
- CoA synthesis: 12, 11
- Pyrimidine catabolism: 12, 8
- Propanoate metabolism: 11, 17
- Drug metabolism: 11, 2
- Phenylalanine metabolism: 11, 21
- Glyoxylate and dicarboxylate metabolism: 11, 21
- Butanoate metabolism: 10, 10
- Fatty acid oxidation: 10, 7
- Alanine and aspartate metabolism: 10, 17
- Glutamate metabolism: 9, 14
- Tryptophan metabolism: 9, 12
- Heme synthesis: 9, 8
- Galactose metabolism: 9, 10
- Glutathione metabolism: 8, 12
- Urea cycle: 7, 10
- Ascorbate and aldarate metabolism: 6, 4
- Sulfur metabolism: 6, 8
- Unassigned: 6, 12
- Others: 5, 6
- Beta-alanine metabolism: 4, 3
- Nucleotide salvage pathway: 4, 4
- Cholesterol metabolism: 4, 3
- Tetrahydrobiopterin metabolism: 3, 2
- Plant polysaccharide degradation: 3, 1
- Inositol phosphate metabolism: 3, 1
- Nitrogen metabolism: 3, 2
- ROS detoxification: 3, 7
- Biosynthesis of siderophore group nonribosomal peptides: 2, 2
- Nucleotide sugar metabolism: 2, 5
- tRNA Charging: 2, 2
- Carbon fixation pathways in prokaryotes: 1, 2
- Phosphonate and phosphinate metabolism: 1, 1
- Aminobenzoate degradation: 1, 2
- Transport, extracellular: 1, 0
- Miscellaneous: 1, 2
- Squalene and cholesterol synthesis: 1, 1
- Aminophosphonate metabolism: 1, 1
- Oxidative phosphorylation: 1, 1
- Lipoate metabolism: 1, 2
- Selenoamino acid metabolism: 1, 1
- Naphthalene degradation: 1, 1